One subsystem of AGORA 1.03 Pseudomonas alcaliphila 34, a genome-scale metabolic model of Pseudomonas alcaliphila 34: 18 reactions and 6 genes.

reaction | equation | compartment | EC | gene rule | PMID
Hydrolysis of L-alanyl-L-aspartate | L-alanyl-L-aspartate + Water <-> L-alanine + L-aspartate(1-) | cytosol | - | (g.25866.CDS.1652 or g.25866.CDS.547) or g.25866.CDS.855 or (g.25866.CDS.1944 or g.25866.CDS.1097) or g.25866.CDS.4329 | -
Hydrolysis of L-alanyl-L-glutamine | L-alanyl-L-glutamine + Water <-> L-alanine + L-glutamine | cytosol | - | (g.25866.CDS.547 or g.25866.CDS.1652) or g.25866.CDS.855 or (g.25866.CDS.1097 or g.25866.CDS.1944) or g.25866.CDS.4329 | -
Hydrolysis of L-alanyl-L-glutamate | L-alanyl-L-glutamate + Water <-> L-alanine + L-glutamate(1-) | cytosol | - | (g.25866.CDS.547 or g.25866.CDS.1652) or g.25866.CDS.855 or (g.25866.CDS.1097 or g.25866.CDS.1944) or g.25866.CDS.4329 | -
Hydrolysis of L-alanylglycine | L-alanylglycine + Water <-> L-alanine + Glycine | cytosol | - | (g.25866.CDS.1652 or g.25866.CDS.547) or g.25866.CDS.855 or (g.25866.CDS.1944 or g.25866.CDS.1097) or g.25866.CDS.4329 | -
Hydrolysis of L-alanyl-L-histidine | L-alanyl-L-histidine + Water <-> L-alanine + L-histidine | cytosol | - | (g.25866.CDS.547 or g.25866.CDS.1652) or g.25866.CDS.855 or (g.25866.CDS.1097 or g.25866.CDS.1944) or g.25866.CDS.4329 | -
Hydrolysis of L-alanyl-L-leucine | L-alanyl-L-leucine + Water <-> L-alanine + L-leucine | cytosol | - | (g.25866.CDS.547 or g.25866.CDS.1652) or g.25866.CDS.855 or (g.25866.CDS.1097 or g.25866.CDS.1944) or g.25866.CDS.4329 | -
Hydrolysis of L-alanyl-L-threonine | L-alanyl-L-threonine + Water <-> L-alanine + L-threonine | cytosol | - | (g.25866.CDS.547 or g.25866.CDS.1652) or g.25866.CDS.855 or (g.25866.CDS.1097 or g.25866.CDS.1944) or g.25866.CDS.4329 | -
Hydrolysis of L-methionyl-L-alanine | Water + L-methionyl-L-alanine <-> L-alanine + L-methionine | cytosol | - | (g.25866.CDS.1652 or g.25866.CDS.547) or g.25866.CDS.855 or (g.25866.CDS.1097 or g.25866.CDS.1944) or g.25866.CDS.4329 | -
Hydrolysis of Glycyl-L-methionine | Glycyl-L-methionine + Water <-> Glycine + L-methionine | cytosol | - | (g.25866.CDS.547 or g.25866.CDS.1652) or g.25866.CDS.855 or (g.25866.CDS.1944 or g.25866.CDS.1097) or g.25866.CDS.4329 | -
Hydrolysis of Glycyl-L-asparagine | Glycyl-L-asparagine + Water <-> L-asparagine + Glycine | cytosol | - | (g.25866.CDS.1652 or g.25866.CDS.547) or g.25866.CDS.855 or (g.25866.CDS.1097 or g.25866.CDS.1944) or g.25866.CDS.4329 | -
Hydrolysis of Glycyl-L-aspartate | Glycyl-L-aspartate + Water <-> L-aspartate(1-) + Glycine | cytosol | - | (g.25866.CDS.547 or g.25866.CDS.1652) or g.25866.CDS.855 or (g.25866.CDS.1097 or g.25866.CDS.1944) or g.25866.CDS.4329 | -
Hydrolysis of Glycyl-L-glutamine | Glycyl-L-glutamine + Water <-> L-glutamine + Glycine | cytosol | - | (g.25866.CDS.547 or g.25866.CDS.1652) or g.25866.CDS.855 or (g.25866.CDS.1944 or g.25866.CDS.1097) or g.25866.CDS.4329 | -
Hydrolysis of Glycyl-L-glutamate | Glycyl-L-glutamate + Water <-> L-glutamate(1-) + Glycine | cytosol | - | (g.25866.CDS.547 or g.25866.CDS.1652) or g.25866.CDS.855 or (g.25866.CDS.1944 or g.25866.CDS.1097) or g.25866.CDS.4329 | -
Hydrolysis of Glycylleucine | Glycylleucine + Water <-> Glycine + L-leucine | cytosol | 3.4.11.2 | (g.25866.CDS.547 or g.25866.CDS.1652) or g.25866.CDS.855 or (g.25866.CDS.1097 or g.25866.CDS.1944) or g.25866.CDS.4329 | -
Hydrolysis of Glycylphenylalanine | Glycylphenylalanine + Water <-> Glycine + L-phenylalanine | cytosol | 3.4.11.2, 3.4.13 | (g.25866.CDS.547 or g.25866.CDS.1652) or g.25866.CDS.855 or (g.25866.CDS.1097 or g.25866.CDS.1944) or g.25866.CDS.4329 | -
Hydrolysis of Prolylglycine | Glycylproline + Water <-> Glycine + L-proline | cytosol | 3.4.13.18 | (g.25866.CDS.1652 or g.25866.CDS.547) or g.25866.CDS.855 or (g.25866.CDS.1944 or g.25866.CDS.1097) or g.25866.CDS.4329 | -
Hydrolysis of Glycyl-L-tyrosine | Glycyl-L-tyrosine + Water <-> Glycine + L-tyrosine | cytosol | - | (g.25866.CDS.1652 or g.25866.CDS.547) or g.25866.CDS.855 or (g.25866.CDS.1097 or g.25866.CDS.1944) or g.25866.CDS.4329 | -
Gly-Cys aminopeptidase | Gly-Cys + Water -> L-cysteine + Glycine | cytosol | - | (g.25866.CDS.547 or g.25866.CDS.1652) or g.25866.CDS.855 or (g.25866.CDS.1944 or g.25866.CDS.1097) or g.25866.CDS.4329 | -

Subsystem: Peptide metabolism